Fatty Acid Metabolism in Eubacterium ramulus ATCC 29099
Subsystem of EMBL GEMs Eubacterium ramulus ATCC 29099, a genome-scale metabolic model of Eubacterium ramulus ATCC 29099. It holds 3 reactions.
The model file names no subsystems; reactions are grouped by the subsystem or pathway that their identifiers have in BiGG, VMH, KEGG or MetaCyc, so a group may be only a fragment of its pathway.

1. Fatty acid oxidation (tetradecanoate)
   ATP + 7 CoA + 6 FAD + 6 H2O + 6 NAD+ + Tetradecanoate (n-C14:0) -> 7 Acetyl-CoA + AMP + 6 FADH2 + 6 H+ + 6 NADH + Diphosphate  (cytosol)

2. Fatty acid oxidation (n-C16:0)
   ATP + 8 CoA + 7 FAD + 7 H2O + Hexadecanoate (n-C16:0) + 7 NAD+ -> 8 Acetyl-CoA + AMP + 7 FADH2 + 7 H+ + 7 NADH + Diphosphate  (cytosol)

3. Fatty acid oxidation (octadecanoate)
   ATP + 9 CoA + 8 FAD + 8 H2O + 8 NAD+ + Octadecanoate (n-C18:0) -> 9 Acetyl-CoA + AMP + 8 FADH2 + 8 H+ + 8 NADH + Diphosphate  (cytosol)